Path2Models BMID000000140784: Amino sugar and nucleotide sugar metabolism
Organism: Bacillus clausii (strain KSM-K16)
39 reactions and 60 genes.
The model assigns no subsystems; reactions are grouped by the KEGG pathway of their KEGG reaction, so a group may be only a fragment of its pathway. Arrows are two-way because the pipeline did not curate directions.

1. UDP-glucose 4-epimerase, EC 5.1.3.2
   UDP-D-glucose(2-) <=> UDP-alpha-D-galactose  (intracellular)
   Genes: ABC0508 or ABC3822 or MetaCyc_GHMP_539_MONOMER or MetaCyc_GHMP_3902_MONOMER

2. UDP-glucose:alpha-D-galactose-1-phosphate uridylyltransferase, EC 2.7.7.12
   alpha-D-galactose 1-phosphate(2-) + UDP-D-glucose(2-) <=> alpha-D-glucose 1-phosphate(2-) + UDP-alpha-D-galactose  (intracellular)
   Genes: ABC3220 or MetaCyc_GHMP_3302_MONOMER

3. alpha-D-Glucose 1-phosphate 1,6-phosphomutase, EC 5.4.2.10, 5.4.2.2, 5.4.2.5, 5.4.2.6, 5.4.2.8
   alpha-D-glucose 6-phosphate(2-) <=> alpha-D-glucose 1-phosphate(2-)  (intracellular)
   Genes: ABC1499 or MetaCyc_GHMP_277_MONOMER

4. UTP:alpha-D-glucose-1-phosphate uridylyltransferase, EC 2.7.7.9
   H(+) + diphosphate(3-) + UDP-D-glucose(2-) <=> H(+) + UTP (3-) + alpha-D-glucose 1-phosphate(2-)  (intracellular)
   Genes: ABC3098 or ABC3698 or MetaCyc_GHMP_3180_MONOMER or MetaCyc_GHMP_3780_MONOMER

5. UTP:N-acetyl-alpha-D-glucosamine-1-phosphate uridylyltransferase, EC 2.7.7.23
   H(+) + diphosphate(3-) + UDP-N-acetyl-alpha-D-glucosamine(2-) <=> H(+) + UTP (3-) + N-acetyl-alpha-D-glucosamine 1-phosphate(2-)  (intracellular)
   Genes: ABC0078 or MetaCyc_GHMP_84_MONOMER

6. Acetyl-CoA:D-glucosamine-1-phosphate N-acetyltransferase, EC 2.3.1.157
   H(+) + CoA + N-acetyl-alpha-D-glucosamine 1-phosphate(2-) <=> acetyl-CoA(4-) + alpha-D-glucosamine 1-phosphate(1-)  (intracellular)
   Genes: ABC0078 or MetaCyc_GHMP_84_MONOMER

7. acetyl-CoA:D-glucosamine-6-phosphate N-acetyltransferase, EC 2.3.1.4
   H(+) + CoA + N-acetyl-D-glucosamine 6-phosphate <=> acetyl-CoA(4-) + 2-ammonio-2-deoxy-D-glucopyranose 6-phosphate(1-)  (intracellular)
   Genes: ABC1489

8. L-glutamine:D-fructose-6-phosphate isomerase (deaminating), EC 2.6.1.16
   L-glutamine zwitterion + beta-D-fructofuranose 6-phosphate(2-) <=> 2-ammonio-2-deoxy-D-glucopyranose 6-phosphate(1-) + L-glutamate  (intracellular)
   Genes: ABC0245 or ABC0638 or ABC1490 or MetaCyc_GHMP_279_MONOMER

9. D-glucosamine-6-phosphate aminohydrolase (ketol isomerizing), EC 3.5.99.6
   H2O + 2-ammonio-2-deoxy-D-glucopyranose 6-phosphate(1-) <=> NH4(+) + beta-D-fructofuranose 6-phosphate(2-)  (intracellular)
   Genes: ABC1490 or ABC0638 or ABC0245 or MetaCyc_GHMP_1553_MONOMER

10. alpha-D-Glucose 6-phosphate ketol-isomerase, EC 5.3.1.9
   beta-D-fructofuranose 6-phosphate(2-) <=> alpha-D-glucose 6-phosphate(2-)  (intracellular)
   Genes: ABC2906 or MetaCyc_GHMP_2988_MONOMER

11. Protein-N(pai)-phosphohistidine:sugar N(pai)-phosphotransferase, EC 2.7.1.69
   2 H(+) + alpha-D-glucose 6-phosphate(2-) + Protein histidine <=> D-glucopyranose + Protein N(pi)-phospho-L-histidine  (intracellular)
   Genes: ABC0713 or ABC1773

12. Protein-N(pai)-phosphohistidine:sugar N(pai)-phosphotransferase, EC 2.7.1.69
   2 H(+) + D-mannopyranose 6-phosphate(2-) + Protein histidine <=> D-mannopyranose + Protein N(pi)-phospho-L-histidine  (intracellular)
   Genes: ABC4070 or ABC4071 or ABC4072 or ABC4073

13. Protein-N(pai)-phosphohistidine:sugar N(pai)-phosphotransferase, EC 2.7.1.69
   2 H(+) + N-acetyl-beta-muramate 6-phosphate + Protein histidine <=> N-acetylmuramate + Protein N(pi)-phospho-L-histidine  (intracellular)
   Genes: ABC1773

14. Protein-N(pai)-phosphohistidine:sugar N(pai)-phosphotransferase, EC 2.7.1.69
   2 H(+) + 2-ammonio-2-deoxy-D-glucopyranose 6-phosphate(1-) + Protein histidine <=> 2-ammonio-2-deoxy-D-glucopyranose + Protein N(pi)-phospho-L-histidine  (intracellular)
   Genes: ABC0194

15. Protein-N(pai)-phosphohistidine:sugar N(pai)-phosphotransferase, EC 2.7.1.69
   2 H(+) + N-acetyl-D-glucosamine 6-phosphate + Protein histidine <=> N-acetyl-D-glucosamine + Protein N(pi)-phospho-L-histidine  (intracellular)
   Genes: ABC2080 or ABC3337

16. chitobiose N-acetylglucosaminohydrolase, EC 3.2.1.52
   N,N'-diacetylchitobiose + H2O <=> 2 N-acetyl-D-glucosamine  (intracellular)
   Genes: ABC3126 or MetaCyc_GHMP_3208_MONOMER

17. D-Mannitol:NAD+ 2-oxidoreductase, EC 3.2.1.14
   H2O + chitin <=> N-acetyl-D-glucosamine + chitin  (intracellular)
   Genes: ABC0646

18. [1,4-(N-Acetyl-beta-D-glucosaminyl)]n glycanohydrolase, EC 3.2.1.14
   H2O + chitin <=> N-acetyl-D-glucosaminide + chitin  (intracellular)
   Genes: ABC0646

19. ATP:D-mannose 6-phosphotransferase, EC 2.7.1.1, 2.7.1.7
   H(+) + D-mannopyranose 6-phosphate(2-) + ADP <=> D-mannopyranose + ATP  (intracellular)
   Genes: ABC4070 or ABC4071 or ABC4072 or ABC4073

20. ATP:alpha-D-glucose 6-phosphotransferase, EC 2.7.1.1, 2.7.1.2
   H(+) + alpha-D-glucose 6-phosphate(2-) + ADP <=> ATP + alpha-D-glucose  (intracellular)
   Genes: ABC1731

21. Polyphosphate:D-glucose 6-phosphotransferase, EC 2.7.1.63
   an oligophosphate + alpha-D-glucose <=> an oligophosphate + alpha-D-glucose 6-phosphate(2-)  (intracellular)
   Genes: ABC1731

22. ATP:D-fructose 6-phosphotransferase, EC 2.7.1.1, 2.7.1.4
   H(+) + ADP + beta-D-fructofuranose 6-phosphate(2-) <=> beta-D-fructofuranose + ATP  (intracellular)
   Genes: ABC3225

23. D-mannose-6-phosphate aldose-ketose-isomerase, EC 5.3.1.8
   beta-D-fructofuranose 6-phosphate(2-) <=> D-mannopyranose 6-phosphate(2-)  (intracellular)
   Genes: ABC3253 or MetaCyc_GHMP_3335_MONOMER

24. D-mannose 6-phosphate 1,6-phosphomutase, EC 5.4.2.8
   alpha-D-mannose 1-phosphate(2-) <=> D-mannopyranose 6-phosphate(2-)  (intracellular)
   Genes: MetaCyc_GHMP_1562_MONOMER

25. N-Acetyl-D-glucosamine-6-phosphate amidohydrolase, EC 3.5.1.25
   H2O + N-acetyl-D-glucosamine 6-phosphate <=> acetate + 2-ammonio-2-deoxy-D-glucopyranose 6-phosphate(1-)  (intracellular)
   Genes: ABC1489 or MetaCyc_GHMP_1552_MONOMER

26. D-Glucosamine 1-phosphate 1,6-phosphomutase, EC 5.4.2.10, 5.4.2.2
   alpha-D-glucosamine 1-phosphate(1-) <=> 2-ammonio-2-deoxy-D-glucopyranose 6-phosphate(1-)  (intracellular)
   Genes: ABC0243 or MetaCyc_GHMP_277_MONOMER

27. UTP:alpha-D-galactose-1-phosphate uridylyltransferase, EC 2.7.7.10
   H(+) + diphosphate(3-) + UDP-alpha-D-galactose <=> H(+) + UTP (3-) + alpha-D-galactose 1-phosphate(2-)  (intracellular)
   Genes: ABC3220

28. ATP:D-galactose 1-phosphotransferase, EC 2.7.1.6
   H(+) + alpha-D-galactose 1-phosphate(2-) + ADP <=> ATP + D-galactopyranose  (intracellular)
   Genes: ABC3219

29. Phosphoenolpyruvate:UDP-N-acetyl-D-glucosamine 1-carboxyvinyl-transferase, EC 2.5.1.7
   UDP-N-acetyl-alpha-D-glucosamine(2-) + phosphoenolpyruvate <=> UDP-N-acetyl-3-O-(1-carboxylatovinyl)-alpha-D-glucosamine + phosphate  (intracellular)
   Genes: ABC3847 or ABC3881 or MetaCyc_GHMP_3927_MONOMER or MetaCyc_GHMP_3961_MONOMER

30. UDP-N-acetylmuramate:NADP+ oxidoreductase, EC 1.1.1.158
   H(+) + NADH(2-) + UDP-N-acetyl-3-O-(1-carboxylatovinyl)-alpha-D-glucosamine <=> UDP-N-acetyl-alpha-D-muramate + NAD(+)  (intracellular)
   Genes: ABC3971

31. UDP-glucose:NAD+ 6-oxidoreductase, EC 1.1.1.22
   H2O + UDP-D-glucose(2-) + 2 NAD(+) <=> 3 H(+) + 2 NADH(2-) + UDP-alpha-D-glucuronate(3-)  (intracellular)
   Genes: ABC3167 or ABC3686 or MetaCyc_GHMP_3249_MONOMER or MetaCyc_GHMP_3768_MONOMER

32. UDP-N-acetylmuramate:NADP+ oxidoreductase, EC 1.1.1.158
   H(+) + UDP-N-acetyl-3-O-(1-carboxylatovinyl)-alpha-D-glucosamine + NADPH <=> NADP(+) + UDP-N-acetyl-alpha-D-muramate  (intracellular)
   Genes: ABC3971 or MetaCyc_GHMP_4051_MONOMER

33. N-Acetyl-D-glucosamine 6-phosphate 2-epimerase, EC 5.1.3.9
   N-acetyl-D-glucosamine 6-phosphate <=> N-acetyl-D-mannosamine-6-phosphate  (intracellular)
   Genes: ABC0712 or MetaCyc_GHMP_742_MONOMER

34. ATP:N-acyl-D-mannosamine 6-phosphotransferase, EC 2.7.1.59, 2.7.1.60
   H(+) + N-acetyl-D-mannosamine-6-phosphate + ADP <=> ATP + N-acetyl-alpha-D-mannosamine  (intracellular)

35. N-acetylmuramate 6-phosphate hydro-lyase (N-acetyl-D-glucosamine 6-phosphate forming), EC 4.2.1.126
   (R)-lactate + N-acetyl-D-glucosamine 6-phosphate <=> N-acetyl-beta-muramate 6-phosphate + H2O  (intracellular)
   Genes: ABC0311 or MetaCyc_GHMP_344_MONOMER

36. GTP:alpha-D-mannose-1-phosphate guanylyltransferase, EC 2.7.7.13
   H(+) + GTP + alpha-D-mannose 1-phosphate(2-) <=> diphosphate(3-) + GDP-alpha-D-mannose  (intracellular)

37. UDP-N-acetyl-D-glucosamine 2-epimerase, EC 5.1.3.14
   UDP-N-acetyl-alpha-D-glucosamine(2-) <=> UDP-N-acetyl-alpha-D-mannosamine  (intracellular)

38. D-xylose xylohydrolase, EC 3.2.1.37
   H2O + 1,4-beta-D-Xylan <=> D-xylose + 1,4-beta-D-Xylan  (intracellular)
   Genes: ABC0554 or ABC1148

39. alpha-L-arabinan arabinofuranohydrolase, EC 3.2.1.55
   H2O + Arabinan <=> L-arabinopyranose + Arabinan  (intracellular)
   Genes: ABC0397 or ABC1148 or ABC3371